C_comes_ATCC27758 (cumbof/muODE): 4-deoxy-L-threo-hex-4-enopyranuronate degradation
Organism: an organism or community that the file does not name
3 reactions and 3 genes.

reaction | equation | compartment | EC | gene rule | PMID
ATP:2-dehydro-3-deoxy-D-gluconate 6-phosphotransferase | ATP + 2-keto-3-deoxygluconate → H+ + ADP + 2-Keto-3-deoxy-6-phosphogluconate | cytosol | 2.7.1.178, 2.7.1.45 | NZ_DS499551_1_220 | -
D-4-Hydroxy-2-oxoglutarate glyoxylate-lyase | (2R)-2-hydroxy-4-oxopentanedioate ⇌ Pyruvate + Glyoxalate | cytosol | 4.1.1.112 | NZ_DS499540_1_2 or NZ_DS499551_1_153 | -
ATP:2-dehydro-3-deoxy-D-gluconate 6-phosphotransferase | ATP + 2-keto-3-deoxygluconate → H+ + ADP + 2-Dehydro-3-deoxy-D-galactonate 6-phosphate | cytosol | 2.7.1.178, 2.7.1.45 | NZ_DS499551_1_220 | -

Genes: NZ_DS499551_1_220, NZ_DS499540_1_2, NZ_DS499551_1_153